One subsystem of Path2Models BMID000000140789, a genome-scale metabolic model of Cyanothece sp. (strain ATCC 51142): 18 reactions and 13 genes.
The model assigns no subsystems; reactions are grouped by the KEGG pathway of their KEGG reaction, so a group may be only a fragment of its pathway. Arrows are two-way because the pipeline did not curate directions.

reaction | equation | compartment | EC | gene rule | PMID
1-Deoxy-D-xylulose-5-phosphate pyruvate-lyase (carboxylating) | H(+) + pyruvate + D-glyceraldehyde 3-phosphate <-> CO(2) + 1-deoxy-D-xylulose 5-phosphate(2-) | intracellular | 2.2.1.7 | cce_1401 | -
1-Deoxy-D-xylulose-5-phosphate isomeroreductase | H(+) + NADPH + 1-deoxy-D-xylulose 5-phosphate(2-) <-> 2-C-methyl-D-erythritol 4-phosphate(2-) + NADP(+) | intracellular | 1.1.1.267 | cce_2124 | -
CTP: 2-C-Methyl-D-erythritol 4-phosphate cytidylyltransferase | H(+) + diphosphate(3-) + 4-CDP-2-C-methyl-D-erythritol(2-) <-> H(+) + 2-C-methyl-D-erythritol 4-phosphate(2-) + CTP(3-) | intracellular | 2.7.7.60 | cce_0963 | -
dimethyallyl diphosphate:NADP+ oxidoreductase | Dimethylallyl diphosphate + H2O + NADP(+) <-> H(+) + NADPH + 1-hydroxy-2-methyl-2-(E)-butenyl 4-diphosphate | intracellular | 1.17.1.2 | cce_1108 | -
(E)-4-hydroxy-3-methylbut-2-en-1-yl-diphosphate:oxidized ferredoxin oxidoreductase (hydrating) | H(+) + 2-C-methyl-D-erythritol 2,4-cyclic diphosphate(2-) + 2 reduced ferredoxin <-> 2 oxidized ferredoxin + H2O + 1-hydroxy-2-methyl-2-(E)-butenyl 4-diphosphate | intracellular | 1.17.7.1 | cce_2312 | -
R08210 | Dimethylallyl diphosphate + H2O + NAD(+) <-> H(+) + NADH(2-) + 1-hydroxy-2-methyl-2-(E)-butenyl 4-diphosphate | intracellular | 1.17.1.2 | cce_1108 | -
isopentenyl-diphosphate:NAD(P)+ oxidoreductase | H2O + NADP(+) + Isopentenyl diphosphate <-> H(+) + NADPH + 1-hydroxy-2-methyl-2-(E)-butenyl 4-diphosphate | intracellular | 1.17.1.2 | cce_1108 | -
isopentenyl-diphosphate:NAD+ oxidoreductase | H2O + NAD(+) + Isopentenyl diphosphate <-> H(+) + NADH(2-) + 1-hydroxy-2-methyl-2-(E)-butenyl 4-diphosphate | intracellular | 1.17.1.2 | cce_1108 | -
geranylgeranyl reductase | H(+) + Geranylgeranyl diphosphate + 3 NADPH <-> 3 NADP(+) + Phytyl diphosphate | intracellular | 1.3.1.83 | cce_3146 | -
ATP:4-(Cytidine 5'-diphospho)-2-C-methyl-D-erythritol 2-phosphotransferase | H(+) + 4-CDP-2-C-methyl-D-erythritol 2-phosphate + ADP <-> 4-CDP-2-C-methyl-D-erythritol(2-) + ATP | intracellular | 2.7.1.148 | cce_1317 | -
2-Phospho-4-(cytidine 5'-diphospho)-2-C-methyl-D-erythritol CMP-lyase (cyclizing) | 4-CDP-2-C-methyl-D-erythritol 2-phosphate <-> 2-C-methyl-D-erythritol 2,4-cyclic diphosphate(2-) + CMP | intracellular | 4.6.1.12 | cce_0476 | -
Isopentenyl-diphosphate delta3-delta2-isomerase | Dimethylallyl diphosphate <-> Isopentenyl diphosphate | intracellular | 5.3.3.2 | cce_1202 | -
GPPSYN-RXN | Dimethylallyl diphosphate + Isopentenyl diphosphate <-> Geranyl diphosphate + diphosphate(3-) | intracellular | 2.5.1.1, 2.5.1.10, 2.5.1.29 | cce_0877 | -
Geranyl-diphosphate:isopentenyl-diphosphate geranyltrans-transferase | Geranyl diphosphate + Isopentenyl diphosphate <-> diphosphate(3-) + Farnesyl diphosphate | intracellular | 2.5.1.1, 2.5.1.10, 2.5.1.29 | cce_0877 | -
(2E,6E)-farnesyl-diphosphate:isopentenyl-diphosphate cistransferase (adding 8 isopentenyl units) | Farnesyl diphosphate + 8 Isopentenyl diphosphate <-> 8 diphosphate(3-) + Undecaprenyl diphosphate | intracellular | 2.5.1.31 | cce_1349 or cce_2302 | -
trans,trans-Farnesyl-diphosphate:isopentenyl-diphosphate farnesyltranstransferase | Farnesyl diphosphate + Isopentenyl diphosphate <-> diphosphate(3-) + Geranylgeranyl diphosphate | intracellular | 2.5.1.29 | cce_0877 | -
geranylgeranyl-diphosphate:isopentenyl-diphosphate transtransferase (adding 5 isopentenyl units) | H(+) + Geranylgeranyl diphosphate + 5 Isopentenyl diphosphate <-> 5 diphosphate(3-) + Solanesyl diphosphate | intracellular | 2.5.1.85 | cce_2465 | -
geranyl-diphosphate:isopentenyl-diphosphate transtransferase (adding 7 isopentenyl units) | H(+) + Geranyl diphosphate + 7 Isopentenyl diphosphate <-> 7 diphosphate(3-) + Solanesyl diphosphate | intracellular | 2.5.1.84 | cce_2465 | -

Genes: cce_1401, cce_2124, cce_0963, cce_1317, cce_0476, cce_2312, cce_1108, cce_1202, cce_0877, cce_1349, cce_2302, cce_3146, cce_2465

Subsystem: Terpenoid backbone biosynthesis